model (SysBioChalmers/EnzymeConstrained_humanModels): Valine, leucine, and isoleucine metabolism
Organism: Homo sapiens
41 reactions and 40 genes.

reaction | equation | compartment | EC | gene rule | PMID
HMR_3747 | AKG + valine → 3-methyl-2-oxobutyrate + glutamate | cytosol | 2.6.1.42 | BCAT1 | -
Formation of 2-Hydroxy-Isovalerate | 3-methyl-2-oxobutyrate + H+ + NADH ⇌ NAD+ + 2-Hydroxy-Isovalerate | cytosol | 1.1.1.27 | (LDHB and LDHA) or LDHB or LDHA or UEVLD or LDHC | 1429566
HMR_3744 | AKG + valine → 3-methyl-2-oxobutyrate + glutamate | mitochondria | 2.6.1.42 | BCAT2 | 12234469, 12504794, 8938168, 9681479, 974100
HMR_3748 | 3-methyl-2-oxobutyrate + CoA + NAD+ → CO2 + isobutyryl-CoA + NADH | mitochondria | 1.2.1.25 | BCKDHB and TMEM91 and BCKDHA | -
HMR_6417 | CoA + S-(2-methylpropanoyl)-dihydrolipoamide ⇌ dihydrolipoamide + isobutyryl-CoA | mitochondria | 2.3.1.168 | DBT | 9665099, 2699399
HMR_3751 | isobutyryl-CoA + ubiquinone → methacrylyl-CoA + ubiquinol | mitochondria | 1.3.8.1, 1.3.99.12 | ACADS or ACADSB | 12855692, 6401712, 6874697, 3597357
HMR_3753 | H2O + methacrylyl-CoA → 3-hydroxyisobutyryl-CoA | mitochondria | 4.2.1.17 | HADHA and EHHADH and ECHS1 | 10671535, 12467702
HMR_3755 | 3-hydroxyisobutyryl-CoA + H2O → 3-hydroxyisobutyrate + CoA + H+ | mitochondria | 3.1.2.4 | HIBCH | 11580916, 8188708
HMR_3757 | 3-hydroxyisobutyrate + NAD+ → 2-methyl-3-oxopropanoate + H+ + NADH | mitochondria | 1.1.1.31, 1.1.1.35 | HSD17B10 or HIBADH or HADH | 10329704, 10989433, 16466957, 16794601, 6773478, 8313870, 8687463
HMR_3761 | 2-methyl-3-oxopropanoate + CoA + NAD+ → (R)-methylmalonyl-CoA + H+ + NADH | mitochondria | 1.2.1.18 | ALDH6A1 | 10989432, 2768248
HMR_3215 | (R)-methylmalonyl-CoA → succinyl-CoA | mitochondria | 5.4.99.2 | MMUT | 2453061, 6124211, 9285782
HMR_3795 | 2-methyl-3-oxopropanoate + CoA + NAD+ → CO2 + NADH + propanoyl-CoA | mitochondria | 1.2.1.27 | ALDH6A1 | 10989432, 1527093, 2768248, 8120000
HMR_3208 | ATP + HCO3- + propanoyl-CoA → ADP + H+ + methylmalonyl-CoA + Pi | mitochondria | 6.4.1.3 | PCCB and PCCA | 2740237, 6765947
HMR_3213 | methylmalonyl-CoA → (R)-methylmalonyl-CoA | mitochondria | 5.1.99.1 | MCEE | 11481338, 2862845, 3071715, 13934211
HMR_8787 | H+ + methylmalonyl-CoA → CO2 + propanoyl-CoA | mitochondria | 4.1.1.9 | MLYCD | -
HMR_3211 | propanoyl-CoA + ubiquinone → acrylyl-CoA + ubiquinol | mitochondria | 1.3.8.7 | ACADM | 10502673, 3597357, 4062874
HMR_3796 | AMP + H+ + propanoyl-CoA ⇌ CoA + propinol adenylate | mitochondria | 6.2.1.1, 6.2.1.17 | ACSS2 | 10843999, 1924964, 2009071, 2884217, 7341659
HMR_3759 | 2-methyl-3-oxopropanoate + H2O + NAD+ → 2 H+ + methylmalonate + NADH | mitochondria | 1.2.1.3, 1.2.3.1 | ALDH3A2 or ALDH2 or ALDH1B1 or AOX1 or ALDH9A1 or ALDH7A1 | 10947204, 10989432, 1527093, 16683190, 8120000, 8155713, 8634152, 9787093
HMR_3763 | CoA + H+ + methylmalonate → (R)-methylmalonyl-CoA + H2O | mitochondria | 3.1.2.17, 1.2.1.18 | ALDH6A1 | 3071714, 6885824
HMR_6416 | 3-methyl-2-oxobutyrate + H+ + lipoamide → CO2 + S-(2-methylpropanoyl)-dihydrolipoamide | mitochondria | 1.2.4.4 | BCKDHB and TMEM91 and BCKDHA | 11839747, 12387880, 15576032
HMR_3777 | AKG + isoleucine → 2-oxo-3-methylvalerate + glutamate | cytosol | 2.6.1.42 | BCAT1 | -
Formation of 2-Hydroxy-3-Methyl-Valerate | 2-oxo-3-methylvalerate + H+ + NADH ⇌ NAD+ + 2-Hydroxy-3-Methyl-Valerate | cytosol | 1.1.1.27 | (LDHB and LDHA) or LDHB or LDHA or UEVLD or LDHC | 1429566
HMR_3778 | AKG + isoleucine → 2-oxo-3-methylvalerate + glutamate | mitochondria | 2.6.1.42 | BCAT2 | 12234469, 12504794, 8938168, 9681479, 974100
HMR_6419 | 2-oxo-3-methylvalerate + H+ + lipoamide → CO2 + S-(2-methylbutanoyl)-dihydrolipoamide | mitochondria | 1.2.4.4 | BCKDHB and TMEM91 and BCKDHA | 11839747, 12387880, 15576032
HMR_6420 | CoA + S-(2-methylbutanoyl)-dihydrolipoamide → 2-methylbutyryl-CoA + dihydrolipoamide | mitochondria | 2.3.1.168 | DBT | 1943690
HMR_3783 | 2-methylbutyryl-CoA + ubiquinone ⇌ tiglyl-CoA + ubiquinol | mitochondria | 1.3.8.1, 1.3.99.12 | ACADS or ACADSB | 6401712
HMR_3785 | H2O + tiglyl-CoA → (S)-3-hydroxy-2-methylbutyryl-CoA | mitochondria | 4.2.1.17 | HADHA and EHHADH and ECHS1 | 10671535, 12467702
HMR_3823 | (S)-3-hydroxy-2-methylbutyryl-CoA + NAD+ ⇌ 2-methylacetoacetyl-CoA + H+ + NADH | mitochondria | 1.1.1.178, 1.1.1.35 | HSD17B10 or HADH | 10329704, 7639524, 8687463
HMR_3206 | 2-methylacetoacetyl-CoA + CoA → acetyl-CoA + propanoyl-CoA | mitochondria | 2.3.1.16 | HADHA and HADHB and ACAA2 | 10064897, 1121274, 15043762, 2575092, 6378901, 7958339
HMR_3780 | 2-oxo-3-methylvalerate + CoA + NAD+ → 2-methylbutyryl-CoA + CO2 + NADH | mitochondria | 1.2.1.25 | BCKDHB and TMEM91 and BCKDHA | -
HMR_4797 | 2-methyl-3-oxopropanoate + H2O + NAD+ → 2 H+ + methylmalonate + NADH | cytosol | 1.2.1.3 | ALDH3A2 or ALDH2 or ALDH1B1 or ALDH9A1 or ALDH7A1 | 10947204, 10989432, 1527093, 16683190, 8120000, 8155713, 8634152, 9787093
HMR_6923 | AKG + leucine → 4-methyl-2-oxopentanoate + glutamate | cytosol | 2.6.1.42, 2.6.1.6 | BCAT1 | -
HMR_6924 | 4-methyl-2-oxopentanoate + O2 → beta-hydroxy-beta-methylbutyrate + CO2 | cytosol | 1.13.11.- | ALOXE3 | 11027593
HMR_3765 | AKG + leucine → 4-methyl-2-oxopentanoate + glutamate | mitochondria | 2.6.1.42, 2.6.1.6 | BCAT2 | 12234469, 12504794, 8938168, 9681479, 974100
HMR_6421 | 4-methyl-2-oxopentanoate + H+ + lipoamide → CO2 + S-(3-methylbutanoyl)-dihydrolipoamide | mitochondria | 1.2.4.4 | BCKDHB and TMEM91 and BCKDHA | 11839747, 12387880, 15576032
HMR_6422 | CoA + S-(3-methylbutanoyl)-dihydrolipoamide → dihydrolipoamide + isovaleryl-CoA | mitochondria | 2.3.1.168 | DBT | 1943690
HMR_3769 | 3-methylcrotonyl-CoA + ubiquinol ⇌ isovaleryl-CoA + ubiquinone | mitochondria | 1.3.8.4 | IVD | 3597357, 9214289
HMR_3767 | 4-methyl-2-oxopentanoate + CoA + NAD+ → CO2 + isovaleryl-CoA + NADH | mitochondria | 1.2.1.25 | BCKDHB and TMEM91 and BCKDHA | -
HMR_3773 | 3-methylcrotonyl-CoA + ATP + HCO3- → 3-methylglutaconyl-CoA + ADP + H+ + Pi | mitochondria | 6.4.1.4 | MCCC1 and MCCC2 | 11401427
HMR_3775 | 3-methylglutaconyl-CoA + H2O ⇌ HMG-CoA | mitochondria | 4.2.1.18 | AUH | 3071703
HMR_3790 | 2-methyl-3-oxopropanoate + H2O + O2 → H+ + H2O2 + methylmalonate | cytosol | 1.2.3.1 | AOX1 | 11569919, 16143537

Genes: HADHA, HADHB, ACAA2, PCCB, PCCA, ACADM, MCEE, MMUT, BCAT1, BCAT2, HSD17B10, HIBADH, HADH, ALDH6A1, ALDH3A2, ALDH2, ALDH1B1, ALDH9A1, ALDH7A1, DBT, BCKDHB, TMEM91, BCKDHA, ALOXE3, MLYCD, ACADS, ACADSB, EHHADH, ECHS1, HIBCH, AOX1, IVD, MCCC1, MCCC2, AUH, ACSS2, LDHB, LDHA, UEVLD, LDHC